One subsystem of AGORA 1.03 Fusobacterium nucleatum subsp. animalis 7_1, a genome-scale metabolic model of Fusobacterium nucleatum subsp. animalis 7_1: 5 reactions.

1. formamidase, EC 3.5.1.49
   Formamide + H2O → Formate + Ammonium  (cytosol)

2. Glycolaldehyde Dehydrogenase, EC 1.2.1.21
   glycolaldehyde + H2O + NAD+ → glycolate + 2 H+ + NADH  (cytosol)

3. Glycolate dehydrogenase (NAD)
   glycolate + NAD+ ⇌ glyoxylate + H+ + NADH  (cytosol)

4. glyoxalate carboligase, EC 4.1.1.47
   2 glyoxylate + H+ → 2-Hydroxy-3-oxopropanoate + CO2  (cytosol)

5. tartronate semialdehyde reductase, EC 1.1.1, 1.1.1.60
   2-Hydroxy-3-oxopropanoate + H+ + NADH ⇌ D-glycerate + NAD+  (cytosol)

Subsystem: Glyoxylate and dicarboxylate metabolism